A KEGG organism pathway
Organism: Burkholderia pseudomallei MSHR511 (Prokaryotes > Bacteria > Betaproteobacteria > Burkholderia)
Projected from a reference pathway through KEGG orthologs, so not all of it need apply to this organism.

Reactions
- Succinate + Quinone => Fumarate + Hydroquinone. Quinone + Succinate <=> Hydroquinone + Fumarate (R02164, EC 1.3.5.1). Catalysed by succinate dehydrogenase flavoprotein subunit: sdhA (BBQ_4422); succinate dehydrogenase iron-sulfur subunit: BBQ_4423, BBQ_3843; succinate dehydrogenase cytochrome b subunit: sdhC (BBQ_4420); succinate dehydrogenase membrane anchor subunit: sdhD (BBQ_4421).
- Ubiquinone + NADH + H+ => Ubiquinol + NAD+. Ubiquinone + NADH + H+ + 4 H+ <=> Ubiquinol + NAD+ + 4 H+ (R11945, EC 7.1.1.2). Catalysed by NADH-quinone oxidoreductase subunit A: BBQ_2247; NADH-quinone oxidoreductase subunit B: BBQ_2246; NADH-quinone oxidoreductase subunit C: nuoC (BBQ_2245); NADH-quinone oxidoreductase subunit D: nuoD (BBQ_2244); NADH-quinone oxidoreductase subunit E: nuoE (BBQ_2243); NADH-quinone oxidoreductase subunit F: nuoF (BBQ_2242); NADH-quinone oxidoreductase subunit G: nuoG (BBQ_2241); NADH-quinone oxidoreductase subunit H: BBQ_2240; NADH-quinone oxidoreductase subunit I: BBQ_2239; NADH-quinone oxidoreductase subunit J: BBQ_2238; NADH-quinone oxidoreductase subunit K: BBQ_2237; NADH-quinone oxidoreductase subunit L: BBQ_2236; NADH-quinone oxidoreductase subunit M: BBQ_2235; NADH-quinone oxidoreductase subunit N: BBQ_2234.

Other genes on the map
- BBQ_4367: pyridine nucleotide-disulfide oxidoreductase family protein [K03885; EC 1.6.5.9]
- petA (BBQ_171): ubiquinol-cytochrome c reductase, iron-sulfur subunit [K00411; EC 7.1.1.8]
- BBQ_172: cytochrome b(C-terminal)/b6/petD family protein [K00412]
- BBQ_173: cytochrome C1 family protein [K00413]
- cyoE (BBQ_2946): protoheme IX farnesyltransferase [K02257; EC 2.5.1.141]
- cyoD (BBQ_931): cytochrome o ubiquinol oxidase subunit IV [K02300]
- cyoD (BBQ_4237): cytochrome o ubiquinol oxidase subunit IV [K02300]
- BBQ_2951: cytochrome c oxidase subunit III family protein [K02276; EC 7.1.1.9]
- ctaD (BBQ_3655): cytochrome c oxidase, subunit I [K02274; EC 7.1.1.9]
- ctaD (BBQ_2954): cytochrome c oxidase, subunit I [K02274; EC 7.1.1.9]
- BBQ_2192: cytochrome C and Quinol oxidase polypeptide I family protein [K02274; EC 7.1.1.9]
- ctaD (BBQ_2706): cytochrome c oxidase, subunit I [K15408; EC 7.1.1.9]
- coxB (BBQ_2955): cytochrome c oxidase, subunit II [K02275; EC 7.1.1.9]
- BBQ_1323: cytochrome C oxidase subunit II, periplasmic domain protein [K02275; EC 7.1.1.9]
- BBQ_2193: cytochrome C oxidase subunit II, periplasmic domain protein [K02275; EC 7.1.1.9]
- coxB (BBQ_2705): cytochrome c oxidase, subunit II [K02275; EC 7.1.1.9]
- BBQ_2953: cytochrome c oxidase assembly CtaG/Cox11 family protein [K02258]
- BBQ_2947: cytochrome oxidase assembly family protein [K02259; EC 1.17.99.9]
- cyoC (BBQ_932): cytochrome o ubiquinol oxidase, subunit III [K02299]
- cyoC (BBQ_4236): cytochrome o ubiquinol oxidase, subunit III [K02299]
- cyoB (BBQ_933): cytochrome o ubiquinol oxidase, subunit I [K02298; EC 7.1.1.3]
- cyoB (BBQ_4235): cytochrome o ubiquinol oxidase, subunit I [K02298; EC 7.1.1.3]
- cyoA (BBQ_934): ubiquinol oxidase, subunit II [K02297; EC 7.1.1.3]
- cyoA (BBQ_4234): ubiquinol oxidase, subunit II [K02297; EC 7.1.1.3]
- BBQ_4772: bacterial Cytochrome Ubiquinol Oxidase family protein [K00425; EC 7.1.1.7]
- BBQ_5975: bacterial Cytochrome Ubiquinol Oxidase family protein [K00425; EC 7.1.1.7]
- cydA (BBQ_2903): cytochrome d ubiquinol oxidase subunit 1 [K00425; EC 7.1.1.7]
- cydB (BBQ_4773): cytochrome d ubiquinol oxidase, subunit II [K00426; EC 7.1.1.7]
- cydB (BBQ_5976): cytochrome d ubiquinol oxidase, subunit II [K00426; EC 7.1.1.7]
- cydB (BBQ_2904): cytochrome d ubiquinol oxidase, subunit II [K00426; EC 7.1.1.7]
- BBQ_1471: cyd operon protein YbgT [K00424; EC 7.1.1.7]
- BBQ_2906: cyd operon protein YbgT [K00424; EC 7.1.1.7]
- BBQ_23: cytochrome c [K08738]
- cyt (BBQ_2478): cytochrome c-552 [K08738]
- atpA (BBQ_3439): ATP synthase F1, alpha subunit [K02111; EC 7.1.2.2, 7.2.2.1]
- atpA (BBQ_4183): ATP synthase F1, alpha subunit [K02111; EC 7.1.2.2, 7.2.2.1]
- atpD (BBQ_3441): ATP synthase F1, beta subunit [K02112; EC 7.1.2.2, 7.2.2.1]
- atpD (BBQ_4176): ATP synthase F1, beta subunit [K02112; EC 7.1.2.2, 7.2.2.1]
- atpG (BBQ_3440): ATP synthase F1, gamma subunit [K02115]
- BBQ_4184: ATP synthase family protein [K02115]
- atpH (BBQ_3438): ATP synthase F1, delta subunit [K02113]
- atpC (BBQ_3442): ATP synthase F1, epsilon subunit [K02114]
- BBQ_4177: ATP synthase, Delta/Epsilon chain, beta-sandwich domain protein [K02114]
- atpB (BBQ_3435): ATP synthase F0, A subunit [K02108]
- BBQ_4180: ATP synthase A chain family protein [K02108]
- atpF (BBQ_3437): ATP synthase F0, B subunit [K02109]
- BBQ_4182: ATP synthase delta (OSCP) subunit [K02109]
- atpE (BBQ_3436): ATP synthase F0, C subunit [K02110]
- atpE (BBQ_4181): ATP synthase F0, C subunit [K02110]
- BBQ_2426: inorganic pyrophosphatase family protein [K01507; EC 3.6.1.1]
- ppk1 (BBQ_2076): polyphosphate kinase 1 [K00937; EC 2.7.4.1]
- ppk2 (BBQ_4878): polyphosphate kinase 2 [K22468; EC 2.7.4.34]

Name of this pathway: Oxidative phosphorylation - Burkholderia pseudomallei MSHR511
KEGG pathway bpsm00190
Class: Metabolism > Energy metabolism

Modules complete in this genome
- Cytochrome bd ubiquinol oxidase (M00153)
- NADH:quinone oxidoreductase, prokaryotes (M00144)
- Succinate dehydrogenase, prokaryotes (M00149)
- Cytochrome bc1 complex respiratory unit (M00151)
- Cytochrome c oxidase, prokaryotes (M00155)
- Cytochrome o ubiquinol oxidase (M00417)
- F-type ATPase, prokaryotes and chloroplasts (M00157)
